Methionine and cysteine metabolism in Salmonella enterica subsp enterica serovar Agona str 12 A 06
Subsystem of AGORA2 Salmonella enterica subsp enterica serovar Agona str 12 A 06, a genome-scale metabolic model of Salmonella enterica subsp enterica serovar Agona str 12 A 06, version 2.01. It holds 29 reactions and 37 genes.

- 5 Methyltetrahydropteroyltri L glutamate + S-Adenosyl-L-homocysteine + H+ <-> S-Adenosyl-L-methionine + Tetrahydropteroyltri L glutamate in the cytosol. Methyltransferase (EC 2.1.1.-), encoded by SA12_RS19820 or WP_000154181.1.
- 3 S-Adenosyl-L-methionine <-> 3 5-Methylthioadenosine + 4 H+ + Nicotianamine in the cytosol. S-adenosyl-L-methionine:S-adenosyl-L-methionine 3-amino-3-carboxypropyltransferase, encoded by SA12_RS09210 or WP_001537831.1.
- S-Adenosyl-L-homocysteine + H2O <-> Adenosine + L-homocysteine in the cytosol. Adenosylhomocysteinase (EC 3.3.1.1), encoded by WP_001007164.1.
- L-homocysteine + L-serine -> L-cystathionine + H2O in the cytosol. Cystathionine Beta-Synthase (EC 4.2.1.22), encoded by 1265612.3.1887_5.peg or 1265612.3.1898_5.peg.
- L-cystathionine + H2O -> L-homocysteine + Ammonium + Pyruvate in the cytosol. cystathionine b-lyase (EC 4.4.1.8), encoded by SA12_RS05110 or WP_000130270.1.
- 5-Methyltetrahydrofolate + L-homocysteine -> H+ + L-methionine + 5,6,7,8-Tetrahydrofolate in the cytosol. Methionine Synthase (EC 2.1.1.13), encoded by 1265612.3.3118.peg.
- ATP + H2O + L-methionine -> S-Adenosyl-L-methionine + phosphate + Diphosphate in the cytosol. Methionine Adenosyltransferase (EC 2.5.1.6), encoded by SA12_RS04715.
- H2O + L-methionine -> 2-Oxobutanoate + Methanethiol + Ammonium in the cytosol. methionine g lyase (EC 4.4.1.11), encoded by SA12_RS12460.
- H2O + O-Succinyl-L-homoserine <-> 2-Oxobutanoate + H+ + Ammonium + Succinate in the cytosol. O-succinylhomoserine lyase (elimination), reversible (EC 4.2.99.9), encoded by WP_000197213.1 or SA12_RS19340.
- L-cysteine + O-Succinyl-L-homoserine <-> L-cystathionine + H+ + Succinate in the cytosol. O-succinylhomoserine lyase reversible (EC 4.2.99.9), encoded by WP_000197213.1 or SA12_RS19340.
- L-methionine <-> 2-Aminobut-2-enoate + Methanethiol in the cytosol. L-methionine methanethiol-lyase, encoded by SA12_RS12460.
- L-Methionine Sulfoxide + Reduced thioredoxin <-> H2O + L-methionine + Oxidized thioredoxin in the cytosol. L-methionine-S-oxide reductase, reversible (EC 1.8.4.13, 1.8.4.14), encoded by SA12_RS21205.
- O-Acetyl-L-serine + Reduced thioredoxin + thiosulfate(2-) <-> Acetate + L-cysteine + H+ + Sulfite + Oxidized thioredoxin in the cytosol. cysteine synthase (Thiosulfate) (EC 2.5.1.47), encoded by SA12_RS09210 or WP_001537831.1.
- L-cysteine + H2O -> Hydrogen sulfide + Ammonium + Pyruvate in the cytosol. Cysteine Desulfhydrase (EC 4.4.1.1), encoded by WP_000130270.1 or SA12_RS05110.
- O-Acetyl-L-serine + Hydrogen sulfide -> Acetate + L-cysteine + H+ in the cytosol. cysteine synthase (EC 2.5.1.47), encoded by 1265612.3.1887_5.peg or 1265612.3.1898_5.peg.
- 2-Oxoglutarate + L-cysteine <-> L-glutamate + 3-mercaptopyruvate in the cytosol. Cysteine Transaminase (EC 2.6.1.1, 2.6.1.3), encoded by WP_000612080.1.
- 2-keto-4-methylthiobutyrate + L-glutamate -> 2-Oxoglutarate + L-methionine in the cytosol. 2-keto-4-methylthiobutyrate transamination (EC 2.6.1.5, 2.6.1.57), encoded by SA12_RS02885.
- 3-mercaptopyruvate + Sulfite -> Pyruvate + thiosulfate(2-) in the cytosol. 3-Mercaptopyruvate:Cyanide Sulfurtransferase (EC 2.8.1.2), encoded by WP_000090724.1 or SA12_RS21905.
- 3-Sulfolactate <-> H+ + Pyruvate + Sulfite in the cytosol. 3-sulfolactate bisulfite-lyase, encoded by WP_001237787.1 or SA12_RS06165.
- 3-Mercaptolactate + NAD+ <-> H+ + 3-mercaptopyruvate + NADH in the cytosol. 3-Mercaptolactate:NAD+ Oxidoreductase (EC 1.1.1.27), encoded by SA12_RS08150.
- hydrogen cyanide + 3-mercaptopyruvate -> H+ + Pyruvate + thiocyanate in the cytosol. 3-Mercaptopyruvate Sulfurtransferase (EC 2.8.1.2), encoded by WP_000090724.1 or SA12_RS21905.
- O-Acetyl-L-homoserine + L-cysteine -> Acetate + L-cystathionine + H+ in the cytosol. O-Acetyl-L-homoserine succinate-lyase (adding cysteine) (EC 2.5.1.48), encoded by 1265612.3.3982.peg.
- 5 Methyltetrahydropteroyltri L glutamate + L-homocysteine -> L-methionine + Tetrahydropteroyltri L glutamate in the cytosol. 5 methyltetrahydropteroyltriglutamate homocysteine S methyltransferase (EC 2.1.1.14), encoded by 1265612.3.4083_18.peg.
- S-Adenosyl-L-homocysteine + H2O <-> Adenine + S-Ribosyl-L-homocysteine in the cytosol. S-adenosylhomocysteine nucleosidase reversible (EC 3.2.2.9), encoded by SA12_RS19500 and SA12_RS19500.
- S-Ribosyl-L-homocysteine -> 4,5-dihydroxy-2,3-pentanedione + L-homocysteine in the cytosol. S-ribosylhomocysteine cleavage enzyme (EC 4.4.1.21), encoded by WP_001130195.1 or SA12_RS00020.
- L-homoserine + Succinyl-CoA -> CoA + O-Succinyl-L-homoserine in the cytosol. homoserine O-succinyltransferase (EC 2.3.1.46), encoded by 1265612.3.3125.peg.
- Phosphoadenosine phosphosulfate + Reduced thioredoxin -> 2 H+ + adenosine 3,5-bismonophosphate(4-) + Sulfite + Oxidized thioredoxin in the cytosol. RE3009C, encoded by (SA12_RS03950 and unknown gene) or WP_001662314.1.
- Acetyl-CoA + L-serine -> O-Acetyl-L-serine + CoA in the cytosol. Serine acetyltransferase (EC 2.3.1.30), encoded by 1265612.3.1661_1.peg or 1265612.3.3105_1.peg.
- L-serine -> Ammonium + Pyruvate in the cytosol. L-Serine Ammonia-Lyase Ec:4.3.1.17, encoded by WP_000622082.1 or ((SA12_RS18450 or SA12_RS04115 or SA12_RS11825 or SA12_RS14315) and (SA12_RS18450 or SA12_RS04115 or SA12_RS14315 or SA12_RS11825)).